BiGG (Jingyi-Cai/OptME): Chondroitin / heparan sulfate biosynthesis
Organism: an organism or community that the file does not name
45 reactions.
The model file names no subsystems; reactions are grouped by the subsystem or pathway that their identifiers have in BiGG, VMH, KEGG or MetaCyc, so a group may be only a fragment of its pathway.

1. UDP-D-galactose:D-xylose galactosyltransferase, Golgi apparatus (GALTg)
   UDPgalactose + Xyl-L-Ser (protein) => H+ + Gal-Xyl-L-Ser (protein) + UDP  (Golgi apparatus)

2. UDP-D-galactose:galactosylxylose galactosyltransferase, Golgi apparatus (GALT2g), EC 2.4.1.134
   Gal-Xyl-L-Ser (protein) + UDPgalactose => H+ + (Gal)2-Xyl-L-Ser (protein) + UDP  (Golgi apparatus)

3. UDP-D-glucuronate:galactosylgalactosylxylose glucuronosyltransferase, Golgi apparatus (GLCATg)
   (Gal)2-Xyl-L-Ser (protein) + UDP-D-glucuronate => Chondroitin sulfate/heparan sulfate linkage region (GlcA-(Gal)2-Xyl-L-Ser (protein)) + H+ + UDP  (Golgi apparatus)

4. UDPGal-chondroitin acetylgalactosaminyltransferase I, Golgi (GALNACT1g)
   Chondroitin sulfate/heparan sulfate linkage region (GlcA-(Gal)2-Xyl-L-Ser (protein)) + UDP-N-acetyl-D-galactosamine => Chondroitin sulfate precursor (GalNAc-GlcA-(Gal)2-Xyl-L-Ser (protein)) + H+ + UDP  (Golgi apparatus)

5. Chondroitin 4-sulfotransferase, Golgi apparatus (S4T1g)
   Chondroitin sulfate precursor (GalNAc-GlcA-(Gal)2-Xyl-L-Ser (protein)) + 2 3'-Phosphoadenylyl sulfate => Chondroitin sulfate A (GalNAc4S-GlcA), B (IdoA2S-GalNAc4S), and E (GalNAc4,6diS-GlcA), precursor 1 + 2 H+ + 2 Adenosine 3',5'-bisphosphate  (Golgi apparatus)

6. Chondroitin 6-sulfotransferase, Golgi apparatus (S6T22g)
   Chondroitin sulfate A (GalNAc4S-GlcA), B (IdoA2S-GalNAc4S), and E (GalNAc4,6diS-GlcA), precursor 1 + 2 3'-Phosphoadenylyl sulfate => Chondroitin sulfate E (GalNAc4,6diS-GlcA), precursor 2 + 2 H+ + 2 Adenosine 3',5'-bisphosphate  (Golgi apparatus)

7. Chondroitin glucuronyltransferase II, Golgi apparatus (GLCAT5g)
   Chondroitin sulfate E (GalNAc4,6diS-GlcA), precursor 2 + UDP-D-glucuronate => Chondroitin sulfate E (GalNAc4,6diS-GlcA), precursor 3 + H+ + UDP  (Golgi apparatus)

8. Uridine diphosphoacetylgalactosamine-chondroitin acetylgalactosaminyltransferase II, Golgi (GALNACT5g)
   Chondroitin sulfate E (GalNAc4,6diS-GlcA), precursor 3 + UDP-N-acetyl-D-glucosamine => Chondroitin sulfate E (GalNAc4,6diS-GlcA), precursor 4 + H+ + UDP  (Golgi apparatus)

9. Chondroitin 6-sulfotransferase, Golgi apparatus (S6T24g)
   Chondroitin sulfate E (GalNAc4,6diS-GlcA), precursor 4 + 3'-Phosphoadenylyl sulfate => Chondroitin sulfate E (GalNAc4,6diS-GlcA), precursor 5b + H+ + Adenosine 3',5'-bisphosphate  (Golgi apparatus)

10. Chondroitin 4-sulfotransferase, Golgi apparatus (S4T5g)
   Chondroitin sulfate E (GalNAc4,6diS-GlcA), precursor 5b + 3'-Phosphoadenylyl sulfate => Chondroitin sulfate E (GalNAc4,6diS-GlcA) proteoglycan + H+ + Adenosine 3',5'-bisphosphate  (Golgi apparatus)

11. Chondroitin 4-sulfotransferase, Golgi apparatus (S4T3g)
   Chondroitin sulfate E (GalNAc4,6diS-GlcA), precursor 4 + 3'-Phosphoadenylyl sulfate => Chondroitin sulfate E (GalNAc4,6diS-GlcA), precursor 5a + H+ + Adenosine 3',5'-bisphosphate  (Golgi apparatus)

12. Chondroitin 6-sulfotransferase, Golgi apparatus (S6T23g)
   Chondroitin sulfate E (GalNAc4,6diS-GlcA), precursor 5a + 3'-Phosphoadenylyl sulfate => Chondroitin sulfate E (GalNAc4,6diS-GlcA) proteoglycan + H+ + Adenosine 3',5'-bisphosphate  (Golgi apparatus)

13. Chondroitin glucuronyltransferase II, Golgi apparatus (GLCAT2g)
   Chondroitin sulfate A (GalNAc4S-GlcA), B (IdoA2S-GalNAc4S), and E (GalNAc4,6diS-GlcA), precursor 1 + UDP-D-glucuronate => Chondroitin sulfate A (GalNAc4S-GlcA) and B (IdoA2S-GalNAc4S), precursor 2 + H+ + UDP  (Golgi apparatus)

14. Uridine diphosphoacetylgalactosamine-chondroitin acetylgalactosaminyltransferase II, Golgi (GALNACT2g)
   Chondroitin sulfate A (GalNAc4S-GlcA) and B (IdoA2S-GalNAc4S), precursor 2 + UDP-N-acetyl-D-glucosamine => Chondroitin sulfate A (GalNAc4S-GlcA) and B (IdoA2S-GalNAc4S), precursor 3 + H+ + UDP  (Golgi apparatus)

15. Chondroitin 4-sulfotransferase, Golgi apparatus (S4T2g)
   Chondroitin sulfate A (GalNAc4S-GlcA) and B (IdoA2S-GalNAc4S), precursor 3 + 3'-Phosphoadenylyl sulfate => Chondroitin sulfate A (GalNAc4S-GlcA) proteoglycan + H+ + Adenosine 3',5'-bisphosphate  (Golgi apparatus)

16. Chondroitin-glucuronate 5-epimerase (GLCAE1g)
   Chondroitin sulfate A (GalNAc4S-GlcA) and B (IdoA2S-GalNAc4S), precursor 3 => Chondroitin sulfate B (IdoA2S-GalNAc4S), precursor 4  (Golgi apparatus)

17. Chondroitin 4-sulfotransferase, Golgi apparatus (S4T6g)
   Chondroitin sulfate B (IdoA2S-GalNAc4S), precursor 4 + 3'-Phosphoadenylyl sulfate => Chondroitin sulfate B (IdoA2S-GalNAc4s), precursor 5 + H+ + Adenosine 3',5'-bisphosphate  (Golgi apparatus)

18. Uronyl 2-sulfotransferase, Golgi (S2T3g)
   Chondroitin sulfate B (IdoA2S-GalNAc4s), precursor 5 + 3'-Phosphoadenylyl sulfate => Chondroitin sulfate B / dermatan sulfate (IdoA2S-GalNAc4S) proteoglycan + H+ + Adenosine 3',5'-bisphosphate  (Golgi apparatus)

19. Chondroitin 6-sulfotransferase, Golgi apparatus (S6T19g)
   Chondroitin sulfate precursor (GalNAc-GlcA-(Gal)2-Xyl-L-Ser (protein)) + 2 3'-Phosphoadenylyl sulfate => Chondroitin sulfate C (GalNAc6S-GlcA) and D (GlcNAc6S-GlcA2S), precursor 1 + 2 H+ + 2 Adenosine 3',5'-bisphosphate  (Golgi apparatus)

20. Chondroitin 2-sulfotransferase, Golgi (S2T1g)
   Chondroitin sulfate C (GalNAc6S-GlcA) and D (GlcNAc6S-GlcA2S), precursor 1 + 3'-Phosphoadenylyl sulfate => Chondroitin sulfate D (GlcNAc6S-GlcA2S) precursor 2 + H+ + Adenosine 3',5'-bisphosphate  (Golgi apparatus)

21. Chondroitin glucuronyltransferase II, Golgi apparatus (GLCAT4g)
   Chondroitin sulfate D (GlcNAc6S-GlcA2S) precursor 2 + UDP-D-glucuronate => Chondroitin sulfate D (GlcNAc6S-GlcA2S), precursor 3 + H+ + UDP  (Golgi apparatus)

22. Uridine diphosphoacetylgalactosamine-chondroitin acetylgalactosaminyltransferase II, Golgi (GALNACT4g)
   Chondroitin sulfate D (GlcNAc6S-GlcA2S), precursor 3 + UDP-N-acetyl-D-glucosamine => Chondroitin sulfate D (GlcNAc6S-GlcA2S), precursor 4 + H+ + UDP  (Golgi apparatus)

23. Chondroitin 6-sulfotransferase, Golgi apparatus (S6T21g)
   Chondroitin sulfate D (GlcNAc6S-GlcA2S), precursor 4 + 3'-Phosphoadenylyl sulfate => Chondroitin sulfate D (GlcNAc6S-GlcA2S), precursor 5 + H+ + Adenosine 3',5'-bisphosphate  (Golgi apparatus)

24. Chondroitin 2-sulfotransferase, Golgi (S2T2g)
   Chondroitin sulfate D (GlcNAc6S-GlcA2S), precursor 5 + 3'-Phosphoadenylyl sulfate => Chondroitin sulfate D (GlcNAc6S-GlcA2S) proteoglycan + H+ + Adenosine 3',5'-bisphosphate  (Golgi apparatus)

25. Chondroitin 4-sulfotransferase, Golgi apparatus (S4T4g)
   Chondroitin sulfate C (GalNAc6S-GlcA) and D (GlcNAc6S-GlcA2S), precursor 1 + 2 3'-Phosphoadenylyl sulfate => Chondroitin sulfate E (GalNAc4,6diS-GlcA), precursor 2 + 2 H+ + 2 Adenosine 3',5'-bisphosphate  (Golgi apparatus)

26. Chondroitin glucuronyltransferase II, Golgi apparatus (GLCAT3g)
   Chondroitin sulfate C (GalNAc6S-GlcA) and D (GlcNAc6S-GlcA2S), precursor 1 + UDP-D-glucuronate => Chondroitin sulfate C (GalNAc6S-GlcA), precursor 2 + H+ + UDP  (Golgi apparatus)

27. Uridine diphosphoacetylgalactosamine-chondroitin acetylgalactosaminyltransferase II, Golgi (GALNACT3g)
   Chondroitin sulfate C (GalNAc6S-GlcA), precursor 2 + UDP-N-acetyl-D-glucosamine => Chondroitin sulfate C (GalNAc6S-GlcA), precursor 3 + H+ + UDP  (Golgi apparatus)

28. Chondroitin 6-sulfotransferase, Golgi apparatus (S6T20g)
   Chondroitin sulfate C (GalNAc6S-GlcA), precursor 3 + 3'-Phosphoadenylyl sulfate => Chondroitin sulfate C (GalNAc6S-GlcA) proteoglycan + H+ + Adenosine 3',5'-bisphosphate  (Golgi apparatus)

29. Alpha-N-acetylglucosaminyltransferase I, Golgi apparatus (GLCNACT1g)
   Chondroitin sulfate/heparan sulfate linkage region (GlcA-(Gal)2-Xyl-L-Ser (protein)) + UDP-N-acetyl-D-glucosamine => H+ + Heparan sulfate, precursor 1 + UDP  (Golgi apparatus)

30. Heparan glucuronyltransferase II (GLCAT6g)
   Heparan sulfate, precursor 1 + UDP-D-glucuronate => H+ + Heparan sulfate, precursor 2 + UDP  (Golgi apparatus)

31. Alpha-N-acetylglucosaminyltransferase II (GLCNACT2g)
   Heparan sulfate, precursor 2 + UDP-N-acetyl-D-glucosamine => H+ + Heparan sulfate, precursor 3 + UDP  (Golgi apparatus)

32. Heparan glucuronyltransferase II (GLCAT7g)
   Heparan sulfate, precursor 3 + UDP-D-glucuronate => H+ + Heparan sulfate, precursor 4 + UDP  (Golgi apparatus)

33. Alpha-N-acetylglucosaminyltransferase II (GLCNACT3g)
   Heparan sulfate, precursor 4 + UDP-N-acetyl-D-glucosamine => H+ + Heparan sulfate, precursor 5 + UDP  (Golgi apparatus)

34. Heparan glucuronyltransferase II (GLCAT8g)
   Heparan sulfate, precursor 5 + UDP-D-glucuronate => H+ + Heparan sulfate, precursor 6 + UDP  (Golgi apparatus)

35. Alpha-N-acetylglucosaminyltransferase II (GLCNACT4g)
   Heparan sulfate, precursor 6 + UDP-N-acetyl-D-glucosamine => H+ + Heparan sulfate, precursor 7 + UDP  (Golgi apparatus)

36. Heparan glucuronyltransferase II (GLCAT9g)
   Heparan sulfate, precursor 7 + UDP-D-glucuronate => H+ + Heparan sulfate, precursor 8 + UDP  (Golgi apparatus)

37. Alpha-N-acetylglucosaminyltransferase II (GLCNACT5g)
   Heparan sulfate, precursor 8 + UDP-N-acetyl-D-glucosamine => H+ + Heparan sulfate, precursor 9 + UDP  (Golgi apparatus)

38. GlcNAc N-deacetylase / N-sulfotransferase (GLCNACDASg)
   4 H2O + Heparan sulfate, precursor 9 + 4 3'-Phosphoadenylyl sulfate => 4 Acetate + 4 H+ + Heparan sulfate, precursor 10 + 4 Adenosine 3',5'-bisphosphate  (Golgi apparatus)

39. Heparosan-N-sulfate-glucuronate 5-epimerase (GLCAE2g)
   Heparan sulfate, precursor 10 => Heparan sulfate, precursor 11  (Golgi apparatus)

40. Uronyl 2-sulfotransferase, Golgi (S2T4g)
   Heparan sulfate, precursor 11 + 2 3'-Phosphoadenylyl sulfate => 2 H+ + Heparan sulfate, precursor 12 + 2 Adenosine 3',5'-bisphosphate  (Golgi apparatus)

41. Heparan sulfate 6-sulfotransferase, Golgi apparatus (S6T25g)
   Heparan sulfate, precursor 12 + 3 3'-Phosphoadenylyl sulfate => 3 H+ + Heparan sulfate, precursor 13 + 3 Adenosine 3',5'-bisphosphate  (Golgi apparatus)

42. Heparin-glucosamine 3-O-sulfotransferase (S3T1g)
   Heparan sulfate, precursor 13 + 3'-Phosphoadenylyl sulfate => H+ + Heparan sulfate, precursor 14 + Adenosine 3',5'-bisphosphate  (Golgi apparatus)

43. Heparin-glucosamine 3-O-sulfotransferase (S3T2g)
   Heparan sulfate, precursor 14 + 3'-Phosphoadenylyl sulfate => H+ + Heparan sulfate, precursor 15 + Adenosine 3',5'-bisphosphate  (Golgi apparatus)

44. Heparin-glucosamine 3-O-sulfotransferase (S3T3g)
   Heparan sulfate, precursor 15 + 3'-Phosphoadenylyl sulfate => H+ + Heparan sulfate proteoglycan + Adenosine 3',5'-bisphosphate  (Golgi apparatus)

45. UDP-xylose:protein xylosyltransferase, endoplasmic reticulum (XYLTer)
   Protein-linked serine residue (glycosaminoglycan attachment site) + UDP-D-xylose => H+ + UDP + Xyl-L-Ser (protein)  (endoplasmic reticulum)